Model Exported from COBRA Toolbox (emilpaulitz/PCM): Phylloquinone biosynthesis
Organism: Arabidopsis thaliana
11 reactions and 2 genes.

reaction | equation | compartment | EC | gene rule | PMID
(1R,6R)-6-hydroxy-2-succinylcyclohexa-2,4-diene-1-carboxylate hydrolyase (2-succinylbenzoate-forming) | (1R,6R)-6-Hydroxy-2-succinylcyclohexa-2,4-diene-1-carboxylate → H2O, water + 2-Succinylbenzoate | chloroplast | 4.2.1.113 | At1g68890/At1g68900 | -
R12254 | O2, oxygen + 2 1,4-Dihydroxy-2-naphthoate ⇌ 2 H2O, water + 2 2-Carboxy-1,4-naphthoquinone | chloroplast | - | - | -
1,4-dihydroxy-2-naphthoyl-CoA hydrolase | H2O, water + 1,4-Dihydroxy-2-naphthoyl-CoA ⇌ CoA + 4 H+, proton + 1,4-Dihydroxy-2-naphthoate | chloroplast | 3.1.2.28 | - | -
2-succinyl-5-enolpyruvyl-6-hydroxy-3-cyclohexene-1-carboxylate synthase | alpha-Ketoglutarate, 2-Oxoglutarate + 2 H+, proton + Isochorismate → CO2, carbon dioxide + 2-Succinyl-5-enolpyruvyl-6-hydroxy-3-cyclohexene-1-carboxylate | chloroplast | 2.2.1.9 | At1g68890/At1g68900 | -
2-succinyl-6-hydroxy-2,4-cyclohexadiene-1-carboxylate synthase | 2-Succinyl-5-enolpyruvyl-6-hydroxy-3-cyclohexene-1-carboxylate → Pyruvate + H+, proton + (1R,6R)-6-Hydroxy-2-succinylcyclohexa-2,4-diene-1-carboxylate | chloroplast | 4.2.99.20 | At1g68890/At1g68900 | -
O-succinylbenzoate:CoA ligase (AMP-forming) | Adenosine 5-triphosphate + CoA + 3 H+, proton + 2-Succinylbenzoate → Diphosphate, Pyrophosphate + Adenosine 5-monophosphate + 2-Succinylbenzoyl-CoA | chloroplast | 6.2.1.26 | AAE14 [At1g30520] | -
4-(2-carboxyphenyl)-4-oxobutanoyl-CoA dehydratase (cyclizing) | 2-Succinylbenzoyl-CoA → H2O, water + 1,4-Dihydroxy-2-naphthoyl-CoA | chloroplast | 4.1.3.36 | - | -
dithiothreitol reductase; mechanism unknown; required forphylloquinone biosynthesis | NADPH + H+, proton + Oxidized dithiothreitol → NADP+ + Dithiothreitol | chloroplast | - | - | -
phylloquinone:oxidized-dithiothreitol oxidoreductase | Vitamin K1 epoxide + Dithiothreitol → H2O, water + Phylloquinone + Oxidized dithiothreitol | chloroplast | 1.17.4.4 | - | -
peptidyl-glutamate 4-carboxylase (2-methyl-3-phytyl-1,4-naphthoquinone-epoxidizing) | O2, oxygen + CO2, carbon dioxide + Phylloquinol + Gla protein precursor → H2O, water + Vitamin K1 epoxide + Gla protein | chloroplast | 4.1.1.90 | - | -
recycling of Gla protein precursor; mechanism unknown; required for phylloquinone biosynthesis | Gla protein → CO2, carbon dioxide + Gla protein precursor | chloroplast | - | - | -

Genes: At1g68890/At1g68900, AAE14